Bacterial secretion system - Desulfovibrio sp. 86
KEGG pathway delf03070
Organism: Desulfovibrio sp. 86 (Prokaryotes > Bacteria > Thermodesulfobacteriota > Desulfovibrio)
Derived from the reference map by orthology, which does not show that the pathway is active here.
Only part of this genome's gene assignments is listed here.
Class: Environmental Information Processing > Membrane transport

## Genes
  secE (DESU86_2827): preprotein translocase subunit SecE [K03073]
  secF (DESU86_1000): preprotein translocase subunit SecF [K03074]
  secY (DESU86_0730): preprotein translocase subunit SecY [K03076]
  ffh (DESU86_0658): signal recognition particle subunit SRP54 [K03106; EC 3.6.5.4]
  ftsY (DESU86_0754): fused signal recognition particle receptor [K03110]
  tatA (DESU86_2135): sec-independent protein translocase protein TatA [K03116]
  tatA (DESU86_2635): sec-independent protein translocase protein TatA [K03116]
  tatA (DESU86_3306): sec-independent protein translocase protein TatA [K03116]
  tatC (DESU86_0662): sec-independent protein translocase protein TatC [K03118]
  yidC (DESU86_1050): YidC/Oxa1 family membrane protein insertase [K03217]
